BL7 (wtscott31/megasphaera-mjr8396c-gem): sucrose degradation III (sucrose invertase)
Organism: an organism or community that the file does not name
5 reactions and 3 genes.

- D-glucose-6-phosphate ⇌ D-fructose-6-phosphate in the cytosol. D-glucose-6-phosphate aldose-ketose-isomerase (EC 5.3.1.9), encoded by APHX01000078_1_6 or APHX01000088_1_22.
- beta-D-Glucose 6-phosphate ⇌ D-fructose-6-phosphate in the cytosol. beta-D-Glucose 6-phosphate ketol-isomerase (EC 5.3.1.9), encoded by APHX01000078_1_6 or APHX01000088_1_22.
- H2O + Sucrose → D-Glucose + D-Fructose in the cytosol. sucrose glucohydrolase (EC 3.2.1.20), encoded by APHX01000027_1_8.
- D-glucose-6-phosphate ⇌ beta-D-Glucose 6-phosphate in the cytosol. alpha-D-Glucose 6-phosphate ketol-isomerase (EC 5.3.1.9), encoded by APHX01000078_1_6 or APHX01000088_1_22.
- 6-O-phosphonato-alpha-D-glucopyranose ⇌ 6-O-phosphonato-beta-D-fructofuranose in the cytosol. alpha-D-Glucose 6-phosphate ketol-isomerase (EC 5.3.1.9), encoded by APHX01000078_1_6 or APHX01000088_1_22.

Genes: APHX01000078_1_6, APHX01000088_1_22, APHX01000027_1_8